AGORA2 Escherichia coli O104 H4 str 11 4632 C1: Cell wall biosynthesis
Organism: Escherichia coli O104 H4 str 11 4632 C1
39 reactions and 36 genes.

1. R07384 (CDPEAS)
   CMP + 2 H+ + Plasmenylethanolamine <-> 1-Alkenyl-2-acylglycerol + CDP-ethanolamine(1-)  (cytosol)
   Genes: WP_000964131.1 or EUKG_RS16775
   MetaNetX MNXR17268

2. Ethanolamine ammonia-lyase (ETHAAL), EC 4.3.1.7
   Ethanolamine -> Acetaldehyde + Ammonium  (cytosol)
   Genes: EUKG_RS03355 or (EUKG_RS03360 or WP_000372364.1) or (EUKG_RS10740 or WP_000423729.1)
   Rhea 15316; KEGG R00749; MetaNetX MNXR97968

3. Ethanolamine phosphorylase (ETHAP), EC 4.99.1.-
   Ethanolamine + phosphate -> (2-Aminoethyl)phosphonate + Hydrogen peroxide  (cytosol)
   Genes: EUKG_RS22930
   MetaNetX MNXR15609

4. glucosamine-1-phosphate N-acetyltransferase (G1PACT), EC 2.3.1.157
   Acetyl-CoA + D-Glucosamine 1-phosphate -> N-Acetyl-D-glucosamine 1-phosphate + CoA + H+  (cytosol)
   Genes: 1068617.3.948_5_4.peg
   MetaNetX MNXR2417

5. glutamine synthetase (uaaAgld) (GLNSP1), EC 6.3.1.2
   ATP + Ammonium + Undecaprenyl-diphospho-N-acetylmuramoyl-(N-acetylglucosamine)-L-alanyl-D-glutamyl-L-lysyl-D-alanyl-D-alanine -> ADP + H+ + phosphate + Undecaprenyl-diphospho-N-acetylmuramoyl-(N-acetylglucosamine)-L-alanyl-D-glutaminyl-L-lysyl-D-alanyl-D-alanine  (cytosol)
   Genes: EUKG_RS19980
   MetaNetX MNXR83019

6. 3-hydroxybutyryl-CoA dehydrogenase (HBCD), EC 1.1.1.157
   3-hydroxyadipyl-CoA + NAD+ -> 2 H+ + NADH + 3-Oxoadipyl-CoA  (cytosol)

7. Hexadecanoyl(palmitoyl)-glycerol-3-phosphate O-acyltransferase (HDG3PACT)
   Glycerol 3-phosphate + fa6coa,Iso-C16:0 CoA Isohexadecanoyl-CoA <-> 1-hexadecanoyl-sn-glycerol 3-phosphate + CoA  (cytosol)
   Genes: (EUKG_RS19105 or WP_001272796.1) or (EUKG_RS24370 and EUKG_RS10945)
   MetaNetX MNXR80496

8. phosphoglucosamine mutase (PGAMT), EC 5.4.2.10
   D-Glucosamine 1-phosphate <-> D-Glucosamine 6-phosphate  (cytosol)
   Genes: 1068617.3.293_3.peg
   MetaNetX MNXR4183

9. Stearoyl-glycerol-3-phosphate O-acyltransferase (SGAT)
   Glycerol 3-phosphate + Stearoyl-CoA (n-C18:0CoA) -> 1-octadecanoyl-sn-glycerol 3-phosphate + CoA  (cytosol)
   Genes: (WP_001272796.1 or EUKG_RS19105) or (EUKG_RS10945 and EUKG_RS24370)
   MetaNetX MNXR92341

10. Tetradecanoyl-CoA(myristoyl)-glycerol-3-phosphate O-acyltransferase (TDG3PACT)
   Glycerol 3-phosphate + Tetradecanoyl-CoA (n-C14:0CoA) <-> 1-tetradecanoyl-sn-glycerol 3-phosphate + CoA  (cytosol)
   Genes: (WP_001272796.1 or EUKG_RS19105) or (EUKG_RS24370 and EUKG_RS10945)
   MetaNetX MNXR28660

11. dTDP-4-amino-4,6-dideoxy-D-glucose transaminase (TDPAGTA), EC 2.6.1.59
   dTDP-4-dehydro-6-deoxy-alpha-D-glucose(2-) + L-glutamate -> 2-Oxoglutarate + dTDP-4-amino-4,6-dideoxy-D-galactose  (cytosol)
   Genes: EUKG_RS20120
   MetaNetX MNXR76035

12. dTDP-4-amino-4,6-dideoxy-D-glucose acetyltransferase (TDPADGAT), EC 2.3.1.210
   Acetyl-CoA + dTDP-4-amino-4,6-dideoxy-D-galactose -> CoA + dTDP-4-acetamido-4,6-dideoxy-D-galactose + H+  (cytosol)
   Genes: EUKG_RS20125
   MetaNetX MNXR94268

13. DTDP-4-Dehydrorhamnose 3, 5-Epimerase (TDPDRE), EC 5.1.3.13
   dTDP-4-dehydro-6-deoxy-alpha-D-glucose(2-) -> dTDP-4-dehydro-6-deoxy-L-mannose(2-)  (cytosol)
   MetaNetX MNXR74752

14. myristoyl-lipoteichoic acid synthesis (n=24), linked, N-acetylglucosamine substituted (TECA5S140), EC 2.7.8.-
   Myristoyllipoteichoic acid (n=24), linked, unsubstituted + 24 UDP-N-acetyl-alpha-D-glucosamine(2-) <-> 24 H+ + Myristoyllipoteichoic acid (n=24), linked, N-acetyl-D-glucosamine + 24 UDP  (cytosol)
   Genes: EUKG_RS20155
   MetaNetX MNXR67455

15. palmitoyl-lipoteichoic acid synthesis (n=24), linked, N-acetylglucosamine substituted (TECA5S160), EC 2.7.8.-
   Palmitoyllipoteichoic acid (n=24), linked, unsubstituted + 24 UDP-N-acetyl-alpha-D-glucosamine(2-) <-> 24 H+ + Palmitoyllipoteichoic acid (n=24), linked, N-acetyl-D-glucosamine + 24 UDP  (cytosol)
   Genes: EUKG_RS20155
   MetaNetX MNXR67454

16. stearoyl-lipoteichoic acid synthesis (n=24), linked, N-acetylglucosamine substituted (TECA5S180), EC 2.7.8.-
   Stearoyllipoteichoic acid (n=24), linked, unsubstituted + 24 UDP-N-acetyl-alpha-D-glucosamine(2-) <-> 24 H+ + Stearoyllipoteichoic acid (n=24), linked, N-acetyl-D-glucosamine + 24 UDP  (cytosol)
   Genes: EUKG_RS20155
   MetaNetX MNXR67456

17. anteisopentadecanoyl-lipoteichoic acid synthesis (n=24), linked, N-acetylglucosamine substituted (TECA5SAI15), EC 2.7.8.-
   Anteisopentadecanoyllipoteichoic acid (n=24), linked, unsubstituted + 24 UDP-N-acetyl-alpha-D-glucosamine(2-) <-> Anteisopentadecanoyllipoteichoic acid (n=24), linked, N-acetyl-D-glucosamine + 24 H+ + 24 UDP  (cytosol)
   Genes: EUKG_RS20155
   MetaNetX MNXR67461

18. anteisoheptadecanoyl-lipoteichoic acid synthesis (n=24), linked, N-acetylglucosamine substituted (TECA5SAI17), EC 2.7.8.-
   Anteisoheptadecanoyllipoteichoic acid (n=24), linked, unsubstituted + 24 UDP-N-acetyl-alpha-D-glucosamine(2-) <-> Anteisoheptadecanoyllipoteichoic acid (n=24), linked, N-acetyl-D-glucosamine + 24 H+ + 24 UDP  (cytosol)
   Genes: EUKG_RS20155
   MetaNetX MNXR67458

19. isotetradecanoyl-lipoteichoic acid synthesis (n=24), linked, N-acetylglucosamine substituted (TECA5SI14), EC 2.7.8.-
   Isotetradecanoyllipoteichoic acid (n=24), linked, unsubstituted + 24 UDP-N-acetyl-alpha-D-glucosamine(2-) <-> 24 H+ + Isotetradecanoyllipoteichoic acid (n=24), linked, N-acetyl-D-glucosamine + 24 UDP  (cytosol)
   Genes: EUKG_RS20155
   MetaNetX MNXR67459

20. isopentadecanoyl-lipoteichoic acid synthesis (n=24), linked, N-acetylglucosamine substituted (TECA5SI15), EC 2.7.8.-
   Isopentadecanoyllipoteichoic acid (n=24), linked, unsubstituted + 24 UDP-N-acetyl-alpha-D-glucosamine(2-) <-> 24 H+ + Isopentadecanoyllipoteichoic acid (n=24), linked, N-acetyl-D-glucosamine + 24 UDP  (cytosol)
   Genes: EUKG_RS20155
   MetaNetX MNXR67460

21. isohexadecanoyl-lipoteichoic acid synthesis (n=24), linked, N-acetylglucosamine substituted (TECA5SI16), EC 2.7.8.-
   Isohexadecanoyllipoteichoic acid (n=24), linked, unsubstituted + 24 UDP-N-acetyl-alpha-D-glucosamine(2-) <-> 24 H+ + Isohexadecanoyllipoteichoic acid (n=24), linked, N-acetyl-D-glucosamine + 24 UDP  (cytosol)
   Genes: EUKG_RS20155
   MetaNetX MNXR67462

22. isoheptadecanoyl-lipoteichoic acid synthesis (n=24), linked, N-acetylglucosamine substituted (TECA5SI17), EC 2.7.8.-
   Isoheptadecanoyllipoteichoic acid (n=24), linked, unsubstituted + 24 UDP-N-acetyl-alpha-D-glucosamine(2-) <-> 24 H+ + Isoheptadecanoyllipoteichoic acid (n=24), linked, N-acetyl-D-glucosamine + 24 UDP  (cytosol)
   Genes: EUKG_RS20155
   MetaNetX MNXR67457

23. UDP-N-acetylenolpyruvoylglucosamine reductase (UAPGR), EC 1.1.1.158
   H+ + NADPH + UDP-N-acetyl-3-O-(1-carboxyvinyl)-D-glucosamine -> NADP+ + UDP-N-acetylmuramate  (cytosol)
   Genes: WP_001016695.1 or EUKG_RS19460
   MetaNetX MNXR55988

24. UDP-N-acetylmuramoyl-L-alanine synthetase (UAMAS), EC 6.3.2.8
   L-alanine + ATP + UDP-N-acetylmuramate -> ADP + H+ + phosphate + UDP-N-acetylmuramoyl-L-alanine  (cytosol)
   Genes: EUKG_RS16755 or (WP_000044868.1 or WP_000919231.1)
   MetaNetX MNXR55986

25. UDP-N-acetylmuramoyl-L-alanyl-D-glutamate synthetase (UAMAGS), EC 6.3.2.9
   ATP + D-Glutamate + UDP-N-acetylmuramoyl-L-alanine -> ADP + H+ + phosphate + UDP-N-acetylmuramoyl-L-alanyl-D-glutamate  (cytosol)
   Genes: EUKG_RS16770
   MetaNetX MNXR5205

26. UDP-N-acetylmuramoyl-L-alanyl-D-glutamate:L-lysine ligase (AMAGLL)
   ATP + L-lysine + UDP-N-acetylmuramoyl-L-alanyl-D-glutamate <-> ADP + H+ + phosphate + UDP-N-acetylmuramoyl-L-alanyl-alpha-D-glutamyl-L-lysine  (cytosol)
   Genes: WP_000192748.1 or EUKG_RS01120

27. UDP-N-acetylmuramoyl-L-alanyl-D-glutamyl-meso-2,6-diaminopimelate synthetase (UAAGDS), EC 6.3.2.13
   meso-2,6-Diaminoheptanedioate + ATP + UDP-N-acetylmuramoyl-L-alanyl-D-glutamate -> ADP + H+ + phosphate + UDP-N-acetylmuramoyl-L-alanyl-D-gamma-glutamyl-meso-2,6-diaminopimelate  (cytosol)
   Genes: EUKG_RS16785
   MetaNetX MNXR5186

28. UDP-N-acetylmuramoyl-L-alanyl-D-glutamyl-meso-2,6-diaminopimeloyl-D-alanyl-D-alanine synthetase (UGMDDS), EC 6.3.2.15
   D-Alanyl-D-alanine + ATP + UDP-N-acetylmuramoyl-L-alanyl-D-gamma-glutamyl-meso-2,6-diaminopimelate -> ADP + H+ + phosphate + UDP-N-acetylmuramoyl-L-alanyl-D-glutamyl-meso-2,6-diaminopimeloyl-D-alanyl-D-alanine  (cytosol)
   MetaNetX MNXR5251

29. phospho-N-acetylmuramoyl-pentapeptide-transferase (meso-2,6-diaminopimelate) (PAPPT3), EC 2.7.8.13
   Undecaprenyl phosphate + UDP-N-acetylmuramoyl-L-alanyl-D-glutamyl-meso-2,6-diaminopimeloyl-D-alanyl-D-alanine -> Undecaprenyl-diphospho-N-acetylmuramoyl-L-alanyl-D-glutamyl-meso-2,6-diaminopimeloyl-D-alanyl-D-alanine + UMP  (cytosol)
   Genes: EUKG_RS16775 or WP_000964131.1
   MetaNetX MNXR4101

30. UDP-N-acetylglucosamine-N-acetylmuramyl-(pentapeptide)pyrophosphoryl-undecaprenol N-acetylglucosamine transferase (UAGPT3), EC 2.4.1.227
   UDP-N-acetyl-alpha-D-glucosamine(2-) + Undecaprenyl-diphospho-N-acetylmuramoyl-L-alanyl-D-glutamyl-meso-2,6-diaminopimeloyl-D-alanyl-D-alanine -> H+ + Undecaprenyl-diphospho-N-acetylmuramoyl-(N-acetylglucosamine)-L-ala-D-glu-meso-2,6-diaminopimeloyl-D-ala-D-ala + UDP  (cytosol)
   Genes: EUKG_RS16760 or WP_000016559.1
   MetaNetX MNXR55985

31. glutamine synthetase (uaagmda) (GLNSP3), EC 6.3.1.2
   ATP + Ammonium + Undecaprenyl-diphospho-N-acetylmuramoyl-(N-acetylglucosamine)-L-ala-D-glu-meso-2,6-diaminopimeloyl-D-ala-D-ala -> ADP + H+ + phosphate + Undecaprenyl-diphospho-N-acetylmuramoyl-(N-acetylglucosamine)-L-alanyl-D-glutaminyl-meso-2,6-diaminopimeloyl-D-alanyl-D-alanine  (cytosol)
   Genes: EUKG_RS19980
   MetaNetX MNXR83021

32. Peptidoglycan subunit synthesis (PEPGLY)
   Peptidoglycan polymer (n-1 subunits) + H+ + Undecaprenyl-diphospho-N-acetylmuramoyl-(N-acetylglucosamine)-L-ala-D-glu-meso-2,6-diaminopimeloyl-D-ala-D-ala -> Peptidoglycan polymer (n subunits) + CO2 + Undecaprenyl diphosphate  (cytosol)
   Genes: EUKG_RS22795 or EUKG_RS16475
   MetaNetX MNXR67415

33. undecaprenyl-diphosphatase (UDCPDP), EC 3.6.1.27
   H2O + Undecaprenyl diphosphate -> H+ + phosphate + Undecaprenyl phosphate  (cytosol)
   Genes: WP_000892317.1 or EUKG_RS24380 or WP_001305111.1
   MetaNetX MNXR55989

34. UDP-N-acetylglucosamine:undecaprenylphosphate N-acetylglucosamine -1-phosphate transferase (ACGAMT), EC 2.7.8.33
   UDP-N-acetyl-alpha-D-glucosamine(2-) + Undecaprenyl phosphate -> UMP + Undecaprenyl diphospho N-acetyl-glucosamine  (cytosol)
   Genes: EUKG_RS20155
   MetaNetX MNXR81467

35. phospho-N-acetylmuramoyl-pentapeptide-transferase (gamma-glutamate) (PAPPT2), EC 2.7.8.13
   UDP-N-acetylmuramoyl-L-alanyl-gamma-D-glutamyl-L-lysyl-D-alanyl-D-alanine + Undecaprenyl phosphate -> Undecaprenyl-diphospho-N-acetylmuramoyl-L-alanyl-gamma-D-glutamyl-L-lysyl-D-alanyl-D-alanine + UMP  (cytosol)
   Genes: WP_000964131.1 or EUKG_RS16775
   MetaNetX MNXR55822

36. UDP-N-acetylglucosamine-N-acetylmuramyl-(pentapeptide)pyrophosphoryl-undecaprenol N-acetylglucosamine transferase (UAGPT2), EC 2.4.1.227
   Undecaprenyl-diphospho-N-acetylmuramoyl-L-alanyl-gamma-D-glutamyl-L-lysyl-D-alanyl-D-alanine + UDP-N-acetyl-alpha-D-glucosamine(2-) -> H+ + Undecaprenyl-diphospho-N-acetylmuramoyl-(N-acetylglucosamine)-L-alanyl-gamma-D-glutamyl-L-lysyl-D-alanyl-D-alanine + UDP  (cytosol)
   Genes: EUKG_RS16760 or WP_000016559.1
   MetaNetX MNXR55984

37. glutamine synthetase (uaaGgla) (GLNSP2), EC 6.3.1.2
   ATP + Ammonium + Undecaprenyl-diphospho-N-acetylmuramoyl-(N-acetylglucosamine)-L-alanyl-gamma-D-glutamyl-L-lysyl-D-alanyl-D-alanine -> ADP + H+ + phosphate + Undecaprenyl-diphospho-N-acetylmuramoyl-(N-acetylglucosamine)-L-alanyl-D-isoglutaminyl-L-lysyl-D-alanyl-D-alanine  (cytosol)
   Genes: EUKG_RS19980
   MetaNetX MNXR83020

38. Undecaprenyl diphosphate synthase (UDCPDPS), EC 2.5.1.31
   Farnesyl diphosphate + 8 Isopentenyl diphosphate -> 8 Diphosphate + Undecaprenyl diphosphate  (cytosol)
   Genes: EUKG_RS16360
   MetaNetX MNXR55990

39. URFGTT, EC 2.1.1.-
   2-Octaprenyl-6-methoxy-1,4-benzoquinone + S-Adenosyl-L-methionine -> 2-Octaprenyl-3-methyl-6-methoxy-1,4-benzoquinone + S-Adenosyl-L-homocysteine + H+  (cytosol)
   Genes: 1068617.3.1010_13.peg
   MetaNetX MNXR56039

Genes: EUKG_RS20155, WP_000192748.1, EUKG_RS01120, WP_000964131.1, EUKG_RS16775, EUKG_RS03355, EUKG_RS03360, WP_000372364.1, EUKG_RS10740, WP_000423729.1, EUKG_RS22930, 1068617.3.948_5_4.peg, EUKG_RS19980, EUKG_RS19105, WP_001272796.1, EUKG_RS24370, EUKG_RS10945, EUKG_RS22795, EUKG_RS16475, 1068617.3.293_3.peg, EUKG_RS20125, EUKG_RS20120, EUKG_RS16785, EUKG_RS16760, WP_000016559.1, EUKG_RS16770, EUKG_RS16755, WP_000044868.1, WP_000919231.1, WP_001016695.1, EUKG_RS19460, WP_000892317.1, EUKG_RS24380, WP_001305111.1, EUKG_RS16360, 1068617.3.1010_13.peg